One subsystem of Lactobacillus casei Lpc-37 (Tjmoutinho/Lactobacillus), a genome-scale metabolic model of Lacticaseibacillus casei: 10 reactions and 10 genes.
The model file names no subsystems; reactions are grouped by the subsystem or pathway that their identifiers have in BiGG, VMH, KEGG or MetaCyc, so a group may be only a fragment of its pathway.

reaction | equation | compartment | EC | gene rule | PMID
N-Ribosylnicotinamide:orthophosphate ribosyltransferase | Phosphate + N-Ribosylnicotinamide <=> H+ + Nicotinamide + Ribose 1-phosphate | cytosol | 2.4.2.1 | 1051656_._3_._peg_._2771 | -
Nicotinamide amidohydrolase | H2O + Nicotinamide => NH3 + Niacin | cytosol | 3.5.1.19, 3.5.1.4 | 1051656_._3_._peg_._3068 | -
Nicotinate D-ribonucleoside:orthophosphate ribosyltransferase | Phosphate + Nicotinate D-ribonucleoside <=> H+ + Niacin + Ribose 1-phosphate | cytosol | 2.4.2.1 | 1051656_._3_._peg_._2771 | -
Nicotinate D-ribonucleotide:diphosphate phosphoribosyltransferase | PPi + Nicotinate ribonucleotide <=> PRPP + Niacin | cytosol | 2.4.2.11 | 1051656_._3_._peg_._2148 or 1051656_._3_._peg_._3067 or 1051656_._3_._peg_._432 | -
Nicotinate-nucleotide:pyrophosphate phosphoribosyltransferase (carboxylating) | H+ + PRPP + Quinolinate => CO2 + PPi + Nicotinate ribonucleotide | cytosol | 2.4.2.19 | 1051656_._3_._peg_._1253 | -
ATP:nicotinamide-nucleotide adenylyltransferase | ATP + Nicotinate ribonucleotide <=> PPi + Deamido-NAD | cytosol | 2.7.7.1, 2.7.7.18 | 1051656_._3_._peg_._781 or 1051656_._3_._peg_._781 | -
deamido-NAD+:ammonia ligase (AMP-forming) | ATP + NH3 + Deamido-NAD => NAD + PPi + AMP + 2 H+ | cytosol | 6.3.1.5, 6.3.5.1 | 1051656_._3_._peg_._2146 | -
ATP:N-ribosylnicotinamide 5'-phosphotransferase | ATP + N-Ribosylnicotinamide <=> ADP + H+ + Nicotinamide ribonucleotide | cytosol | 2.7.1.22 | 1051656_._3_._peg_._1227 | -
ATP:nicotinamide-nucleotide adenylyltransferase | ATP + Nicotinamide ribonucleotide <=> NAD + PPi | cytosol | 2.7.7.1, 2.7.7.18 | 1051656_._3_._peg_._781 | -
ATP:NAD+ 2'-phosphotransferase | ATP + NAD <=> NADP + ADP + H+ | cytosol | 2.7.1.23 | 1051656_._3_._peg_._890 | -

Subsystem: Nicotinate and nicotinamide metabolism